pyruvate fermentation to opines in an organism or community that the file does not name
Subsystem of CoolingWater_MM_SEED_model (rprops/Ramlibacter--CW), a genome-scale metabolic model of an organism or community that the file does not name. It holds 3 reactions and 4 genes.
The model file names no subsystems; reactions are grouped by the subsystem or pathway that their identifiers have in BiGG, VMH, KEGG or MetaCyc, so a group may be only a fragment of its pathway.

1. N D 1 carboxyethyl beta alanine NAD plus oxidoreductase beta alanine forming c1 (rxn00655_c1), EC 1.5.1.26
   H2O + NAD + beta-Alanopine <-> NADH + Pyruvate + H+ + beta-Alanine  (cytosol_1)
   Genes: Ga0182881_109725

2. N D 1 carboxyethyl beta alanine NAD plus oxidoreductase beta alanine forming c2 (rxn00655_c2), EC 1.5.1.26
   H2O + NAD + beta-Alanopine <-> NADH + Pyruvate + H+ + beta-Alanine  (cytosol_2)
   Genes: Ga0182890_11030 or Ga0182890_11965

3. N D 1 carboxyethyl beta alanine NAD plus oxidoreductase beta alanine forming c3 (rxn00655_c3), EC 1.5.1.26
   H2O + NAD + beta-Alanopine <-> NADH + Pyruvate + H+ + beta-Alanine  (cytosol_3)
   Genes: Ga0182879_110418